Phosphotransferase system (PTS) - Escherichia coli O157:H7 TW14359 (EHEC)
KEGG pathway etw02060
Organism: Escherichia coli O157:H7 TW14359 (EHEC) (Prokaryotes > Bacteria > Enterobacteria > Escherichia)
Genes are placed on KEGG's reference pathway by orthology. The organism may not use every step.
Class: Environmental Information Processing > Membrane transport

[Interactions and regulation (reference wiring, genes placed by orthology)]
  ptsI activates ptsH/ECSP_4461 [ptsH] by phosphorylation.
  ptsH/ECSP_4461 [ptsH] activates the complex of crr + ptsG, nagE, the complex of malX + crr, the complex of ascF + crr, the complex of treB + crr, the complex of murP + crr, the complex of chbC + chbB + chbA, cmtB/cmtA/mtlA, the complex of manZ + manY + manX, the complex of ECSP_5092 [sorM] + ECSP_5093 [sorA] + ECSP_5094 [sorB] + ECSP_5095 [sorF], the complex of agaV + agaE + agaW + agaF, the complex of agaB + agaF + agaD + agaC, srlB, the complex of gatB/ECSP_4458 [gatB] + gatC/ECSP_4459 [gatC] + gatA/ECSP_4457 [gatA] and the complex of ulaA/ECSP_0960 [ulaA] + ulaC + ulaB/ECSP_0961 [ulaB] by phosphorylation.
  The complex of crr + ptsG is linked to D-Glucose 6-phosphate (relation type not given).
  The complex of manZ + manY + manX is linked to D-Mannose 6-phosphate (relation type not given).
  nagE is linked to N-Acetyl-D-glucosamine 6-phosphate (relation type not given).
  The complex of malX + crr is linked to Maltose 6'-phosphate/D-Glucose 6-phosphate (relation type not given).
  The complex of ECSP_5092 [sorM] + ECSP_5093 [sorA] + ECSP_5094 [sorB] + ECSP_5095 [sorF] is linked to Sorbose 1-phosphate (relation type not given).
  The complex of ascF + crr is linked to Arbutin 6-phosphate/Salicin 6-phosphate/6-Phospho-beta-D-glucosyl-(1,4)-D-glucose (relation type not given).
  The complex of agaB + agaF + agaD + agaC is linked to D-Galactosamine 6-phosphate (relation type not given).
  The complex of agaV + agaE + agaW + agaF is linked to N-Acetyl-D-galactosamine 6-phosphate (relation type not given).
  The complex of murP + crr is linked to N-Acetylmuramic acid 6-phosphate (relation type not given).
  The complex of treB + crr is linked to alpha,alpha'-Trehalose 6-phosphate (relation type not given).
  The complex of gatB/ECSP_4458 [gatB] + gatC/ECSP_4459 [gatC] + gatA/ECSP_4457 [gatA] is linked to Galactitol 1-phosphate (relation type not given).
  srlB is linked to Sorbitol 6-phosphate (relation type not given).
  cmtB/cmtA/mtlA is linked to D-Mannitol 1-phosphate (relation type not given).
  The complex of ulaA/ECSP_0960 [ulaA] + ulaC + ulaB/ECSP_0961 [ulaB] is linked to L-Ascorbate 6-phosphate (relation type not given).
  The complex of chbC + chbB + chbA is linked to N,N'-Diacetylchitobiose 6'-phosphate/6-Phospho-beta-D-glucosyl-(1,4)-D-glucose (relation type not given).
  ptsI activates fruB/ptsH/ECSP_4461 [ptsH] by phosphorylation.
  fruB/ptsH/ECSP_4461 [ptsH] activates fruA by phosphorylation.
  D-Glucose is linked to the complex of crr + ptsG (relation type not given).
  D-Mannose is linked to the complex of manZ + manY + manX (relation type not given).
  fruK is linked to beta-D-Fructose 1,6-bisphosphate (relation type not given).
  N-Acetyl-D-glucosamine is linked to nagE (relation type not given).
  Maltose/D-Glucose is linked to the complex of malX + crr (relation type not given).
  Sorbose is linked to the complex of ECSP_5092 [sorM] + ECSP_5093 [sorA] + ECSP_5094 [sorB] + ECSP_5095 [sorF] (relation type not given).
  ptsP activates npr by phosphorylation.
  npr activates ptsN by phosphorylation.
  Arbutin/Salicin/Cellobiose is linked to the complex of ascF + crr (relation type not given).
  N-Acetyl-D-galactosamine is linked to the complex of agaV + agaE + agaW + agaF (relation type not given).
  D-Galactosamine is linked to the complex of agaB + agaF + agaD + agaC (relation type not given).
  Nitrogen is linked to ptsN (relation type not given).
  alpha,alpha-Trehalose is linked to the complex of treB + crr (relation type not given).
  N-Acetylmuramate is linked to the complex of murP + crr (relation type not given).
  D-Sorbitol is linked to srlB (relation type not given).
  Galactitol is linked to the complex of gatB/ECSP_4458 [gatB] + gatC/ECSP_4459 [gatC] + gatA/ECSP_4457 [gatA] (relation type not given).
  Mannitol is linked to cmtB/cmtA/mtlA (relation type not given).
  Ascorbate is linked to the complex of ulaA/ECSP_0960 [ulaA] + ulaC + ulaB/ECSP_0961 [ulaB] (relation type not given).
  Cellobiose/Chitobiose is linked to the complex of chbC + chbB + chbA (relation type not given).

[Genes]
  ptsI (ECSP_3364): PEP-protein phosphotransferase of PTS system (enzyme I) [K08483; EC 2.7.3.9]
  ptsH (ECSP_3363): phosphohistidinoprotein-hexose phosphotransferase component of PTS system (Hpr) [K02784]
  ECSP_4461: putative phosphocarrier protein [K02784]
  crr (ECSP_3365): glucose-specific enzyme IIA component of PTS [K02777; EC 2.7.1.-]
  ptsG (ECSP_1402): fused glucose-specific PTS enzymes: IIBcomponent, IIC component [K02779; EC 2.7.1.199]
  nagE (ECSP_0726): fused N-acetyl glucosamine specific PTS enzyme: IIC, IIB, and IIA components [K02804; EC 2.7.1.193]
  malX (ECSP_2185): PTS system maltose- and glucose-specific EIICB component [K02791; EC 2.7.1.199, 2.7.1.208]
  ascF (ECSP_3663): fused cellobiose/arbutin/salicin-specific PTS enzymes: IIB component, IIC component [K02753; EC 2.7.1.-]
  ECSP_4734: putative PTS component [K02750; EC 2.7.1.208, 2.7.1.-]
  treB (ECSP_5341): fused trehalose(maltose)-specific PTS enzyme: IIB component, IIC component [K02819; EC 2.7.1.201]
  murP (ECSP_3376): fused predicted PTS enzymes: IIB component, IIC component [K11192; EC 2.7.1.192]
  cmtB (ECSP_3904): predicted mannitol-specific enzyme IIA component of PTS [K02798; EC 2.7.1.197]
  cmtA (ECSP_3903): predicted fused mannitol-specific PTS enzymes: IIB component, IIC component [K02800; EC 2.7.1.197]
  mtlA (ECSP_4592): fused mannitol-specific PTS enzymes: IIA components, IIB components, IIC components [K02800; EC 2.7.1.197]
  chbA (ECSP_2304): N,N'-diacetylchitobiose-specific enzyme IIA component of PTS [K02759; EC 2.7.1.196, 2.7.1.205]
  chbB (ECSP_2306): N,N'-diacetylchitobiose-specific enzyme IIB component of PTS [K02760; EC 2.7.1.196, 2.7.1.205]
  chbC (ECSP_2305): N,N'-diacetylchitobiose-specific enzyme IIC component of PTS [K02761]
  manX (ECSP_2390): mannose-specific PTS enzyme [K02794; EC 2.7.1.191]
  manY (ECSP_2391): mannose-specific enzyme IIC component of PTS [K02795]
  manZ (ECSP_2392): mannose-specific enzyme IID component of PTS [K02796]
  ECSP_5095: putative sorbose PTS component [K02812; EC 2.7.1.206]
  ECSP_5094: putative sorbose PTS component [K02813; EC 2.7.1.206]
  ECSP_5093: putative sorbose PTS component [K02814]
  ECSP_5092: putative sorbose PTS component [K02815]
  agaF (ECSP_4107): putative phosphotransferase system enzyme subunit [K02744; EC 2.7.1.-]
  agaV (ECSP_4104): N-acetylgalactosamine-specific enzyme IIB component of PTS [K02745; EC 2.7.1.-]
  agaW (ECSP_4105): putative phosphotransferase system enzyme subunit [K02746]
  agaE (ECSP_4106): putative phosphotransferase system enzyme subunit [K02747]
  agaB (ECSP_4112): N-acetylgalactosamine-specific enzyme IIB component of PTS [K10984; EC 2.7.1.-]
  agaC (ECSP_4113): N-acetylgalactosamine-specific enzyme IIC component of PTS [K10985]
  agaD (ECSP_4114): N-acetylgalactosamine-specific enzyme IID component of PTS [K10986]
  srlB (ECSP_3652): glucitol/sorbitol-specific enzyme IIA component of PTS [K02781; EC 2.7.1.198]
  gatA (ECSP_2889): galactitol-specific enzyme IIA component of PTS [K02773; EC 2.7.1.200]
  ECSP_4457: putative phosphotransferase system enzyme subunit [K02773; EC 2.7.1.200]
  gatB (ECSP_2888): galactitol-specific enzyme IIB component of PTS [K02774; EC 2.7.1.200]
  ECSP_4458: putative phosphotransferase system enzyme subunit [K02774; EC 2.7.1.200]
  gatC (ECSP_2887): galactitol-specific enzyme IIC component of PTS [K02775]
  ECSP_4459: putative phosphotransferase system enzyme subunit [K02775]
  ulaC (ECSP_5295): L-ascorbate-specific enzyme IIA component of PTS [K02821; EC 2.7.1.194]
  ECSP_0961: predicted protein [K02822; EC 2.7.1.194]
  ulaB (ECSP_5294): L-ascorbate-specific enzyme IIB component of PTS [K02822; EC 2.7.1.194]
  ECSP_0960: predicted protein [K03475]
  ulaA (ECSP_5293): L-ascorbate-specific enzyme IIC component of PTS [K03475]
  fruB (ECSP_3047): IIA and HPr components of fructose-specific PTS enzyme [K11183; EC 2.7.1.202]
  fruA (ECSP_3045): fused fructose-specific PTS enzymes: IIBcomponent, IIC components [K02770; EC 2.7.1.202]
  fruK (ECSP_3046): fructose-1-phosphate kinase [K00882; EC 2.7.1.56]
  ptsP (ECSP_3781): multifunctional PEP-protein phosphotransferase (enzyme I) and GAF domain containing protein [K08484; EC 2.7.3.9]
  npr (ECSP_4181): phosphohistidinoprotein-hexose phosphotransferase component of N-regulated PTS system (Npr) [K08485]
  ptsN (ECSP_4179): sugar-specific enzyme IIA component of PTS [K02806; EC 2.7.1.-]
